Pathway: Fatty acid metabolism - Sphingobacterium spiritivorum
KEGG pathway sspi01212
Organism: Sphingobacterium spiritivorum (Prokaryotes > Bacteria > Bacteroidota > Sphingobacterium)
Derived from the reference map by orthology, which does not show that the pathway is active here.
Class: Pathway map

Fatty acid biosynthesis, elongation (module M00083, complete in this genome)
1. Acetyl-[acyl-carrier protein] + Malonyl-[acyl-carrier protein] => Acetoacetyl-[acp]. Acetyl-[acyl-carrier protein] + Malonyl-[acyl-carrier protein] <=> Acetoacetyl-[acp] + CO2 + Acyl-carrier protein (R04355, EC 2.3.1.179). Catalysed by 3-oxoacyl-[acyl-carrier-protein] synthase II: fabF (I6J01_10375), fabF (I6J01_19750).
2. Acetoacetyl-[acp] => (3R)-3-Hydroxybutanoyl-[acyl-carrier protein]. (3R)-3-Hydroxybutanoyl-[acyl-carrier protein] + NADP+ <=> Acetoacetyl-[acp] + NADPH + H+ (R04533, EC 1.1.1.100). Catalysed by 3-oxoacyl-[acyl-carrier protein] reductase: I6J01_14810, fabG (I6J01_18270).
3. (3R)-3-Hydroxybutanoyl-[acyl-carrier protein] => But-2-enoyl-[acyl-carrier protein]. (3R)-3-Hydroxybutanoyl-[acyl-carrier protein] <=> But-2-enoyl-[acyl-carrier protein] + H2O (R04428, EC 4.2.1.59). Catalysed by UDP-3-O-[3-hydroxymyristoyl] N-acetylglucosamine deacetylase / 3-hydroxyacyl-[acyl-carrier-protein] dehydratase: I6J01_10060.
4. But-2-enoyl-[acyl-carrier protein] => Butyryl-[acp]. Butyryl-[acp] + NAD+ <=> But-2-enoyl-[acyl-carrier protein] + NADH + H+ (R04429, EC 1.3.1.9). Catalysed by enoyl-[acyl-carrier protein] reductase / trans-2-enoyl-CoA reductase (NAD+): I6J01_20415.
5. Butyryl-[acp] + Malonyl-[acyl-carrier protein] => 3-Oxohexanoyl-[acp]. Butyryl-[acp] + Malonyl-[acyl-carrier protein] <=> 3-Oxohexanoyl-[acp] + CO2 + Acyl-carrier protein (R04952, EC 2.3.1.179). Catalysed by 3-oxoacyl-[acyl-carrier-protein] synthase II: fabF.
6. 3-Oxohexanoyl-[acp] => (3R)-3-Hydroxyhexanoyl-[acyl-carrier protein]. (3R)-3-Hydroxyhexanoyl-[acyl-carrier protein] + NADP+ <=> 3-Oxohexanoyl-[acp] + NADPH + H+ (R04953, EC 1.1.1.100). Catalysed by 3-oxoacyl-[acyl-carrier protein] reductase: I6J01_14810, fabG.
7. (3R)-3-Hydroxyhexanoyl-[acyl-carrier protein] => trans-Hex-2-enoyl-[acp]. (3R)-3-Hydroxyhexanoyl-[acyl-carrier protein] <=> trans-Hex-2-enoyl-[acp] + H2O (R04954, EC 4.2.1.59). Catalysed by UDP-3-O-[3-hydroxymyristoyl] N-acetylglucosamine deacetylase / 3-hydroxyacyl-[acyl-carrier-protein] dehydratase: I6J01_10060.
8. trans-Hex-2-enoyl-[acp] => Hexanoyl-[acp]. Hexanoyl-[acp] + NAD+ <=> trans-Hex-2-enoyl-[acp] + NADH + H+ (R04955, EC 1.3.1.9). Catalysed by enoyl-[acyl-carrier protein] reductase / trans-2-enoyl-CoA reductase (NAD+): I6J01_20415.
9. Hexanoyl-[acp] + Malonyl-[acyl-carrier protein] => 3-Oxooctanoyl-[acp]. Hexanoyl-[acp] + Malonyl-[acyl-carrier protein] <=> 3-Oxooctanoyl-[acp] + CO2 + Acyl-carrier protein (R04957, EC 2.3.1.179). Catalysed by 3-oxoacyl-[acyl-carrier-protein] synthase II: fabF.
10. 3-Oxooctanoyl-[acp] => (3R)-3-Hydroxyoctanoyl-[acyl-carrier protein]. (3R)-3-Hydroxyoctanoyl-[acyl-carrier protein] + NADP+ <=> 3-Oxooctanoyl-[acp] + NADPH + H+ (R04536, EC 1.1.1.100). Catalysed by 3-oxoacyl-[acyl-carrier protein] reductase: I6J01_14810, fabG.
11. (3R)-3-Hydroxyoctanoyl-[acyl-carrier protein] => trans-Oct-2-enoyl-[acp]. (3R)-3-Hydroxyoctanoyl-[acyl-carrier protein] <=> trans-Oct-2-enoyl-[acp] + H2O (R04537, EC 4.2.1.59). Catalysed by UDP-3-O-[3-hydroxymyristoyl] N-acetylglucosamine deacetylase / 3-hydroxyacyl-[acyl-carrier-protein] dehydratase: I6J01_10060.
12. trans-Oct-2-enoyl-[acp] => Octanoyl-[acp]. Octanoyl-[acp] + NAD+ <=> trans-Oct-2-enoyl-[acp] + NADH + H+ (R04958, EC 1.3.1.9). Catalysed by enoyl-[acyl-carrier protein] reductase / trans-2-enoyl-CoA reductase (NAD+): I6J01_20415.
13. Octanoyl-[acp] + Malonyl-[acyl-carrier protein] => 3-Oxodecanoyl-[acp]. Octanoyl-[acp] + Malonyl-[acyl-carrier protein] <=> 3-Oxodecanoyl-[acp] + CO2 + Acyl-carrier protein (R04960, EC 2.3.1.179). Catalysed by 3-oxoacyl-[acyl-carrier-protein] synthase II: fabF.
14. 3-Oxodecanoyl-[acp] => (3R)-3-Hydroxydecanoyl-[acyl-carrier protein]. (3R)-3-Hydroxydecanoyl-[acyl-carrier protein] + NADP+ <=> 3-Oxodecanoyl-[acp] + NADPH (R04534, EC 1.1.1.100). Catalysed by 3-oxoacyl-[acyl-carrier protein] reductase: I6J01_14810, fabG.
15. (3R)-3-Hydroxydecanoyl-[acyl-carrier protein] => trans-Dec-2-enoyl-[acp]. (3R)-3-Hydroxydecanoyl-[acyl-carrier protein] <=> trans-Dec-2-enoyl-[acp] + H2O (R04535, EC 4.2.1.59). Catalysed by UDP-3-O-[3-hydroxymyristoyl] N-acetylglucosamine deacetylase / 3-hydroxyacyl-[acyl-carrier-protein] dehydratase: I6J01_10060.
16. trans-Dec-2-enoyl-[acp] => Decanoyl-[acp]. Decanoyl-[acp] + NAD+ <=> trans-Dec-2-enoyl-[acp] + NADH + H+ (R04961, EC 1.3.1.9). Catalysed by enoyl-[acyl-carrier protein] reductase / trans-2-enoyl-CoA reductase (NAD+): I6J01_20415.
17. Decanoyl-[acp] + Malonyl-[acyl-carrier protein] => 3-Oxododecanoyl-[acp]. Decanoyl-[acp] + Malonyl-[acyl-carrier protein] <=> 3-Oxododecanoyl-[acp] + CO2 + Acyl-carrier protein (R04963, EC 2.3.1.179). Catalysed by 3-oxoacyl-[acyl-carrier-protein] synthase II: fabF.
18. 3-Oxododecanoyl-[acp] => (3R)-3-Hydroxydodecanoyl-[acyl-carrier protein]. (3R)-3-Hydroxydodecanoyl-[acyl-carrier protein] + NADP+ <=> 3-Oxododecanoyl-[acp] + NADPH + H+ (R04964, EC 1.1.1.100). Catalysed by 3-oxoacyl-[acyl-carrier protein] reductase: I6J01_14810, fabG.
19. (3R)-3-Hydroxydodecanoyl-[acyl-carrier protein] => trans-Dodec-2-enoyl-[acp]. (3R)-3-Hydroxydodecanoyl-[acyl-carrier protein] <=> trans-Dodec-2-enoyl-[acp] + H2O (R04965, EC 4.2.1.59). Catalysed by UDP-3-O-[3-hydroxymyristoyl] N-acetylglucosamine deacetylase / 3-hydroxyacyl-[acyl-carrier-protein] dehydratase: I6J01_10060.
20. trans-Dodec-2-enoyl-[acp] => Dodecanoyl-[acyl-carrier protein]. Dodecanoyl-[acyl-carrier protein] + NAD+ <=> trans-Dodec-2-enoyl-[acp] + NADH + H+ (R04724, EC 1.3.1.9). Catalysed by enoyl-[acyl-carrier protein] reductase / trans-2-enoyl-CoA reductase (NAD+): I6J01_20415.
21. Dodecanoyl-[acyl-carrier protein] + Malonyl-[acyl-carrier protein] => 3-Oxotetradecanoyl-[acp]. Dodecanoyl-[acyl-carrier protein] + Malonyl-[acyl-carrier protein] <=> 3-Oxotetradecanoyl-[acp] + CO2 + Acyl-carrier protein (R04726, EC 2.3.1.179). Catalysed by 3-oxoacyl-[acyl-carrier-protein] synthase II: fabF.
22. 3-Oxotetradecanoyl-[acp] => (3R)-3-Hydroxytetradecanoyl-[acyl-carrier protein]. (3R)-3-Hydroxytetradecanoyl-[acyl-carrier protein] + NADP+ <=> 3-Oxotetradecanoyl-[acp] + NADPH + H+ (R04566, EC 1.1.1.100). Catalysed by 3-oxoacyl-[acyl-carrier protein] reductase: I6J01_14810, fabG.
23. (3R)-3-Hydroxytetradecanoyl-[acyl-carrier protein] => trans-Tetradec-2-enoyl-[acp]. (3R)-3-Hydroxytetradecanoyl-[acyl-carrier protein] <=> trans-Tetradec-2-enoyl-[acp] + H2O (R04568, EC 4.2.1.59). Catalysed by UDP-3-O-[3-hydroxymyristoyl] N-acetylglucosamine deacetylase / 3-hydroxyacyl-[acyl-carrier-protein] dehydratase: I6J01_10060.
24. trans-Tetradec-2-enoyl-[acp] => Tetradecanoyl-[acp]. Tetradecanoyl-[acp] + NAD+ <=> trans-Tetradec-2-enoyl-[acp] + NADH + H+ (R04966, EC 1.3.1.9). Catalysed by enoyl-[acyl-carrier protein] reductase / trans-2-enoyl-CoA reductase (NAD+): I6J01_20415.
25. Tetradecanoyl-[acp] + Malonyl-[acyl-carrier protein] => 3-Oxohexadecanoyl-[acp]. Tetradecanoyl-[acp] + Malonyl-[acyl-carrier protein] <=> 3-Oxohexadecanoyl-[acp] + CO2 + Acyl-carrier protein (R04968, EC 2.3.1.179). Catalysed by 3-oxoacyl-[acyl-carrier-protein] synthase II: fabF.
26. 3-Oxohexadecanoyl-[acp] => (3R)-3-Hydroxypalmitoyl-[acyl-carrier protein]. (3R)-3-Hydroxypalmitoyl-[acyl-carrier protein] + NADP+ <=> 3-Oxohexadecanoyl-[acp] + NADPH + H+ (R04543, EC 1.1.1.100). Catalysed by 3-oxoacyl-[acyl-carrier protein] reductase: I6J01_14810, fabG.
27. (3R)-3-Hydroxypalmitoyl-[acyl-carrier protein] => trans-Hexadec-2-enoyl-[acp]. (3R)-3-Hydroxypalmitoyl-[acyl-carrier protein] <=> trans-Hexadec-2-enoyl-[acp] + H2O (R04544, EC 4.2.1.59). Catalysed by UDP-3-O-[3-hydroxymyristoyl] N-acetylglucosamine deacetylase / 3-hydroxyacyl-[acyl-carrier-protein] dehydratase: I6J01_10060.
28. trans-Hexadec-2-enoyl-[acp] => Hexadecanoyl-[acp]. Hexadecanoyl-[acp] + NAD+ <=> trans-Hexadec-2-enoyl-[acp] + NADH + H+ (R04969, EC 1.3.1.9). Catalysed by enoyl-[acyl-carrier protein] reductase / trans-2-enoyl-CoA reductase (NAD+): I6J01_20415.

Fatty acid biosynthesis, initiation (module M00082, complete in this genome)
1. Acetyl-CoA => Malonyl-CoA. ATP + Acetyl-CoA + HCO3- <=> ADP + Orthophosphate + Malonyl-CoA (R00742, EC 6.4.1.2). Catalysed by acetyl-CoA carboxylase, biotin carboxylase subunit: accC (I6J01_04505); acetyl-CoA carboxylase carboxyl transferase subunit alpha: I6J01_15430; acetyl-CoA carboxylase carboxyl transferase subunit beta: I6J01_11630; acetyl-CoA carboxylase biotin carboxyl carrier protein: accB (I6J01_04500).
2. Malonyl-CoA => Malonyl-[acyl-carrier protein]. Malonyl-CoA + Acyl-carrier protein <=> CoA + Malonyl-[acyl-carrier protein] (R01626, EC 2.3.1.39). Catalysed by [acyl-carrier-protein] S-malonyltransferase: fabD (I6J01_07470).
3. From the substrate of step 1: Acetyl-CoA => Acetyl-[acyl-carrier protein]. Reaction R01624. No gene is listed for this step.
4. Acetyl-[acyl-carrier protein] + Malonyl-[acyl-carrier protein] => Acetoacetyl-[acp]. Reaction R04355 (fabF), as in step 1 of module M00083.
Alternative to steps 3-4: Acetyl-CoA + Malonyl-[acyl-carrier protein] => Acetoacetyl-[acp]. Acetyl-CoA + Malonyl-[acyl-carrier protein] <=> Acetoacetyl-[acp] + CoA + CO2 (R10707, EC 2.3.1.180). Catalysed by 3-oxoacyl-[acyl-carrier-protein] synthase III: I6J01_04110, I6J01_04495, I6J01_20735.

beta-Oxidation (module M00087, partly present)
1. Palmitoyl-CoA => trans-Hexadec-2-enoyl-CoA. Reaction R01279. No gene is listed for this step.
2. trans-Hexadec-2-enoyl-CoA <=> (S)-3-Hydroxyhexadecanoyl-CoA. (S)-3-Hydroxyhexadecanoyl-CoA <=> trans-Hexadec-2-enoyl-CoA + H2O (R04738, EC 4.2.1.17). Catalysed by 3-hydroxyacyl-CoA dehydrogenase / enoyl-CoA hydratase / 3-hydroxybutyryl-CoA epimerase: I6J01_17525.
3. (S)-3-Hydroxyhexadecanoyl-CoA <=> 3-Oxopalmitoyl-CoA. (S)-3-Hydroxyhexadecanoyl-CoA + NAD+ <=> 3-Oxopalmitoyl-CoA + NADH + H+ (R04737, EC 1.1.1.35). Catalysed by 3-hydroxyacyl-CoA dehydrogenase / enoyl-CoA hydratase / 3-hydroxybutyryl-CoA epimerase: I6J01_17525; 3-hydroxyacyl-CoA dehydrogenase: I6J01_06490.
4. 3-Oxopalmitoyl-CoA <=> Tetradecanoyl-CoA + Acetyl-CoA. Tetradecanoyl-CoA + Acetyl-CoA <=> CoA + 3-Oxopalmitoyl-CoA (R03991, EC 2.3.1.16). Catalysed by acetyl-CoA acyltransferase: I6J01_06485.
5. Tetradecanoyl-CoA => trans-Tetradec-2-enoyl-CoA. Reaction R03990. No gene is listed for this step.
6. trans-Tetradec-2-enoyl-CoA <=> (S)-3-Hydroxytetradecanoyl-CoA. (S)-3-Hydroxytetradecanoyl-CoA <=> trans-Tetradec-2-enoyl-CoA + H2O (R04740, EC 4.2.1.17). Catalysed by 3-hydroxyacyl-CoA dehydrogenase / enoyl-CoA hydratase / 3-hydroxybutyryl-CoA epimerase: I6J01_17525.
7. (S)-3-Hydroxytetradecanoyl-CoA <=> 3-Oxotetradecanoyl-CoA. (S)-3-Hydroxytetradecanoyl-CoA + NAD+ <=> 3-Oxotetradecanoyl-CoA + NADH (R04739, EC 1.1.1.35). Catalysed by 3-hydroxyacyl-CoA dehydrogenase / enoyl-CoA hydratase / 3-hydroxybutyryl-CoA epimerase: I6J01_17525; 3-hydroxyacyl-CoA dehydrogenase: I6J01_06490.
8. 3-Oxotetradecanoyl-CoA <=> Lauroyl-CoA + Acetyl-CoA. Lauroyl-CoA + Acetyl-CoA <=> CoA + 3-Oxotetradecanoyl-CoA (R03858, EC 2.3.1.16). Catalysed by acetyl-CoA acyltransferase: I6J01_06485.
9. Lauroyl-CoA => 2-trans-Dodecenoyl-CoA. Reaction R03857. No gene is listed for this step.
10. 2-trans-Dodecenoyl-CoA <=> (S)-3-Hydroxydodecanoyl-CoA. (S)-3-Hydroxydodecanoyl-CoA <=> 2-trans-Dodecenoyl-CoA + H2O (R04170, EC 4.2.1.17). Catalysed by 3-hydroxyacyl-CoA dehydrogenase / enoyl-CoA hydratase / 3-hydroxybutyryl-CoA epimerase: I6J01_17525.
11. (S)-3-Hydroxydodecanoyl-CoA <=> 3-Oxododecanoyl-CoA. (S)-3-Hydroxydodecanoyl-CoA + NAD+ <=> 3-Oxododecanoyl-CoA + NADH + H+ (R04741, EC 1.1.1.35). Catalysed by 3-hydroxyacyl-CoA dehydrogenase / enoyl-CoA hydratase / 3-hydroxybutyryl-CoA epimerase: I6J01_17525; 3-hydroxyacyl-CoA dehydrogenase: I6J01_06490.
12. 3-Oxododecanoyl-CoA <=> Decanoyl-CoA + Acetyl-CoA. Decanoyl-CoA + Acetyl-CoA <=> CoA + 3-Oxododecanoyl-CoA (R04742, EC 2.3.1.16). Catalysed by acetyl-CoA acyltransferase: I6J01_06485.
13. Decanoyl-CoA => trans-Dec-2-enoyl-CoA. Reaction R04754. No gene is listed for this step.
14. trans-Dec-2-enoyl-CoA <=> (S)-Hydroxydecanoyl-CoA. (S)-Hydroxydecanoyl-CoA <=> trans-Dec-2-enoyl-CoA + H2O (R04744, EC 4.2.1.17). Catalysed by 3-hydroxyacyl-CoA dehydrogenase / enoyl-CoA hydratase / 3-hydroxybutyryl-CoA epimerase: I6J01_17525.
15. (S)-Hydroxydecanoyl-CoA <=> 3-Oxodecanoyl-CoA. (S)-Hydroxydecanoyl-CoA + NAD+ <=> 3-Oxodecanoyl-CoA + NADH + H+ (R04743, EC 1.1.1.35). Catalysed by 3-hydroxyacyl-CoA dehydrogenase: I6J01_06490.
16. 3-Oxodecanoyl-CoA <=> Octanoyl-CoA + Acetyl-CoA. Octanoyl-CoA + Acetyl-CoA <=> CoA + 3-Oxodecanoyl-CoA (R03778, EC 2.3.1.16). Catalysed by acetyl-CoA acyltransferase: I6J01_06485.
17. Octanoyl-CoA => trans-Oct-2-enoyl-CoA. Reaction R03777. No gene is listed for this step.
18. trans-Oct-2-enoyl-CoA <=> (S)-3-Hydroxyoctanoyl-CoA. (S)-3-Hydroxyoctanoyl-CoA <=> trans-Oct-2-enoyl-CoA + H2O (R04746, EC 4.2.1.17). Catalysed by 3-hydroxyacyl-CoA dehydrogenase / enoyl-CoA hydratase / 3-hydroxybutyryl-CoA epimerase: I6J01_17525.
19. (S)-3-Hydroxyoctanoyl-CoA <=> 3-Oxooctanoyl-CoA. (S)-3-Hydroxyoctanoyl-CoA + NAD+ <=> 3-Oxooctanoyl-CoA + NADH + H+ (R04745, EC 1.1.1.35). Catalysed by 3-hydroxyacyl-CoA dehydrogenase / enoyl-CoA hydratase / 3-hydroxybutyryl-CoA epimerase: I6J01_17525; 3-hydroxyacyl-CoA dehydrogenase: I6J01_06490.
20. 3-Oxooctanoyl-CoA <=> Hexanoyl-CoA + Acetyl-CoA. Hexanoyl-CoA + Acetyl-CoA <=> CoA + 3-Oxooctanoyl-CoA (R04747, EC 2.3.1.16). Catalysed by acetyl-CoA acyltransferase: I6J01_06485.
21. Hexanoyl-CoA => trans-Hex-2-enoyl-CoA. Reaction R04751. No gene is listed for this step.
22. trans-Hex-2-enoyl-CoA <=> (S)-Hydroxyhexanoyl-CoA. (S)-Hydroxyhexanoyl-CoA <=> trans-Hex-2-enoyl-CoA + H2O (R04749, EC 4.2.1.17). Catalysed by 3-hydroxyacyl-CoA dehydrogenase / enoyl-CoA hydratase / 3-hydroxybutyryl-CoA epimerase: I6J01_17525.
23. (S)-Hydroxyhexanoyl-CoA <=> 3-Oxohexanoyl-CoA. (S)-Hydroxyhexanoyl-CoA + NAD+ <=> 3-Oxohexanoyl-CoA + NADH + H+ (R04748, EC 1.1.1.35). Catalysed by 3-hydroxyacyl-CoA dehydrogenase / enoyl-CoA hydratase / 3-hydroxybutyryl-CoA epimerase: I6J01_17525; 3-hydroxyacyl-CoA dehydrogenase: I6J01_06490.
24. 3-Oxohexanoyl-CoA <=> Butanoyl-CoA + Acetyl-CoA. Acetyl-CoA + Butanoyl-CoA <=> CoA + 3-Oxohexanoyl-CoA (R01177, EC 2.3.1.16, 2.3.1.9). Catalysed by acetyl-CoA C-acetyltransferase: I6J01_17535; acetyl-CoA acyltransferase: I6J01_06485.
25. Butanoyl-CoA <=> Crotonoyl-CoA. Reaction R01175. No gene is listed for this step.
26. Crotonoyl-CoA <=> (S)-3-Hydroxybutanoyl-CoA. (S)-3-Hydroxybutanoyl-CoA <=> Crotonoyl-CoA + H2O (R03026, EC 4.2.1.17). Catalysed by 3-hydroxyacyl-CoA dehydrogenase / enoyl-CoA hydratase / 3-hydroxybutyryl-CoA epimerase: I6J01_17525.
27. (S)-3-Hydroxybutanoyl-CoA <=> Acetoacetyl-CoA. (S)-3-Hydroxybutanoyl-CoA + NAD+ <=> Acetoacetyl-CoA + NADH + H+ (R01975, EC 1.1.1.35). Catalysed by 3-hydroxyacyl-CoA dehydrogenase / enoyl-CoA hydratase / 3-hydroxybutyryl-CoA epimerase: I6J01_17525; 3-hydroxyacyl-CoA dehydrogenase: I6J01_06490.
28. Acetoacetyl-CoA <=> Acetyl-CoA. 2 Acetyl-CoA <=> CoA + Acetoacetyl-CoA (R00238, EC 2.3.1.16, 2.3.1.9). Catalysed by acetyl-CoA C-acetyltransferase: I6J01_17535; acetyl-CoA acyltransferase: I6J01_06485.

Further reactions
Hexadecanoic acid => Palmitoyl-CoA. ATP + Hexadecanoic acid + CoA <=> AMP + Palmitoyl-CoA + Diphosphate (R01280, EC 6.2.1.3). Catalysed by long-chain-fatty-acid---CoA ligase: I6J01_12885.
Hexadecanoyl-[acp] => 3-Oxostearoyl-[acp]. Hexadecanoyl-[acp] + Malonyl-[acyl-carrier protein] <=> 3-Oxostearoyl-[acp] + Acyl-carrier protein + CO2 (R07762, EC 2.3.1.179). Catalysed by 3-oxoacyl-[acyl-carrier-protein] synthase II: fabF.
3-Oxostearoyl-[acp] => (3R)-3-Hydroxyoctadecanoyl-[acyl-carrier protein]. 3-Oxostearoyl-[acp] + NADPH + H+ <=> (3R)-3-Hydroxyoctadecanoyl-[acyl-carrier protein] + NADP+ (R07763, EC 1.1.1.100). Catalysed by 3-oxoacyl-[acyl-carrier protein] reductase: I6J01_14810, fabG.
Links Octadecanoyl-[acyl-carrier protein] and Oleoyl-[acyl-carrier protein]. Octadecanoyl-[acyl-carrier protein] + 2 Reduced ferredoxin + Oxygen + 2 H+ <=> Oleoyl-[acyl-carrier protein] + 2 Oxidized ferredoxin + 2 H2O (R03370, EC 1.14.19.2). Catalysed by acyl-[acyl-carrier protein] desaturase: I6J01_15145.
Links Stearoyl-CoA and Oleoyl-CoA. Stearoyl-CoA + 2 Ferrocytochrome b5 + Oxygen + 2 H+ <=> Oleoyl-CoA + 2 Ferricytochrome b5 + 2 H2O (R02222, EC 1.14.19.1). Catalysed by stearoyl-CoA desaturase (Delta-9 desaturase): I6J01_12775.

Modules complete in this genome
beta-Oxidation, acyl-CoA synthesis (M00086)
Fatty acid biosynthesis, initiation (M00082)
Fatty acid biosynthesis, elongation (M00083)
